Glyoxylate and dicarboxylate metabolism in Yersinia enterocolitica subsp palearctica PhRBD Ye1
Subsystem of AGORA2 Yersinia enterocolitica subsp palearctica PhRBD Ye1, a genome-scale metabolic model of Yersinia enterocolitica subsp palearctica PhRBD Ye1, version 2.01. It holds 9 reactions and 18 genes.

reaction | equation | compartment | EC | gene rule | PMID
2-Hydroxy-3-oxoadipate glyoxylate-lyase (carboxylating) | 2-Hydroxy-3-oxoadipate + CO2 <-> 2-Oxoglutarate + glyoxylate + H+ | cytosol | - | WP_005159264.1 or IOK_RS13250 | -
Glyoxylate Oxidase | glyoxylate + H2O + NAD+ -> 2 H+ + NADH + oxalate(2-) | cytosol | - | WP_005157703.1 or WP_005162909.1 | -
Glyoxylate synthase, reversible | CoA + H+ + L-malate <-> Acetyl-CoA + glyoxylate + H2O | cytosol | 2.3.3.9 | 1071969.3.3668_44.peg | -
Glycolate dehydrogenase (NAD) | glyoxylate + H+ + NADH -> glycolate + NAD+ | cytosol | 1.1.1.26 | ((IOK_RS10095 or IOK_RS09050) and (IOK_RS09050 or IOK_RS10095)) or (IOK_RS09050 or IOK_RS10095) | -
Glycolate Dehydrogenase (NADP) | glyoxylate + H+ + NADPH -> glycolate + NADP+ | cytosol | 1.1.1.79 | (IOK_RS10095 or IOK_RS09050) and (IOK_RS10095 or IOK_RS09050) | -
Formate Dehydrogenase | Formate + NAD+ -> CO2 + NADH | cytosol | 1.2.1.2 | IOK_RS00710 or (IOK_RS09165 or IOK_RS09160) or IOK_RS09175 or IOK_RS09170 or IOK_RS09155 | -
Glycerate Kinase | ATP + D-glycerate -> D-Glycerate 2-phosphate + ADP + H+ | cytosol | 2.7.1.165, 2.7.1.31 | WP_005165910.1 or IOK_RS01470 | -
hydroxypyruvate isomerase | 3-hydroxypyruvate <-> 2-Hydroxy-3-oxopropanoate | cytosol | 5.3.1.22 | IOK_RS04780 | -
Phosphoglycolate Phosphatase | 2-phosphonatoglycolate(3-) + H2O -> glycolate + phosphate | cytosol | 3.1.3.18 | WP_005159711.1 or IOK_RS12520 | -

Genes: WP_005159264.1, IOK_RS13250, IOK_RS00710, IOK_RS09165, IOK_RS09160, IOK_RS09175, IOK_RS09170, IOK_RS09155, WP_005157703.1, WP_005162909.1, 1071969.3.3668_44.peg, WP_005165910.1, IOK_RS01470, IOK_RS10095, IOK_RS09050, IOK_RS04780, WP_005159711.1, IOK_RS12520